A KEGG organism pathway
Organism: Dechloromonas sp. TW-R-39-2 (Prokaryotes > Bacteria > Betaproteobacteria > Dechloromonas)
Projected from a reference pathway through KEGG orthologs, so not all of it need apply to this organism.

[Reaction sequence 1 (genes listed for only part of it)]
Step 1: Sulfur-carrier protein => Adenylyl-[sulfur-carrier protein]. Reaction R07459. No gene is listed for this step.
Step 2: Adenylyl-[sulfur-carrier protein] => Thiocarboxy-[sulfur-carrier protein]. Reaction R07461. No gene is listed for this step.
Step 3: New starting compound: L-Tyrosine => Iminoglycine. Reaction R10246. No gene is listed for this step.
Step 4: 1-Deoxy-D-xylulose 5-phosphate + Iminoglycine + Thiocarboxy-[sulfur-carrier protein] => 2-[(2R,5Z)-2-Carboxy-4-methylthiazol-5(2H)-ylidene]ethyl phosphate. 1-Deoxy-D-xylulose 5-phosphate + Iminoglycine + Thiocarboxy-[sulfur-carrier protein] <=> 2-[(2R,5Z)-2-Carboxy-4-methylthiazol-5(2H)-ylidene]ethyl phosphate + Sulfur-carrier protein + 2 H2O (R10247, EC 2.8.1.10). Catalysed by thiazole synthase: GBK02_00185.
Step 5: 2-[(2R,5Z)-2-Carboxy-4-methylthiazol-5(2H)-ylidene]ethyl phosphate => 2-(2-Carboxy-4-methylthiazol-5-yl)ethyl phosphate. Reaction R09977. No gene is listed for this step.
Step 6: New starting compound: Aminoimidazole ribotide => 4-Amino-2-methyl-5-(phosphooxymethyl)pyrimidine. Aminoimidazole ribotide + S-Adenosyl-L-methionine <=> 4-Amino-2-methyl-5-(phosphooxymethyl)pyrimidine + 5'-Deoxyadenosine + L-Methionine + Formate + CO (R03472, EC 4.1.99.17). Catalysed by phosphomethylpyrimidine synthase: thiC (GBK02_00620).
Step 7: 4-Amino-2-methyl-5-(phosphooxymethyl)pyrimidine => 4-Amino-5-hydroxymethyl-2-methylpyrimidine diphosphate. ATP + 4-Amino-2-methyl-5-(phosphooxymethyl)pyrimidine <=> ADP + 4-Amino-5-hydroxymethyl-2-methylpyrimidine diphosphate (R04509, EC 2.7.4.7). Catalysed by hydroxymethylpyrimidine/phosphomethylpyrimidine kinase: GBK02_00545.
Step 8: 4-Amino-5-hydroxymethyl-2-methylpyrimidine diphosphate + 2-(2-Carboxy-4-methylthiazol-5-yl)ethyl phosphate => Thiamin monophosphate. 4-Amino-5-hydroxymethyl-2-methylpyrimidine diphosphate + 2-(2-Carboxy-4-methylthiazol-5-yl)ethyl phosphate <=> Thiamin monophosphate + Diphosphate + CO2 (R10712, EC 2.5.1.3). Catalysed by thiamine-phosphate pyrophosphorylase: GBK02_00550.
Step 9: Thiamin monophosphate => Thiamin diphosphate. ATP + Thiamin monophosphate <=> ADP + Thiamin diphosphate (R00617, EC 2.7.4.16). Catalysed by thiamine-monophosphate kinase: thiL (GBK02_16570).

[Reaction sequence 2 (genes listed for only part of it)]
Step 1: 5-(2-Hydroxyethyl)-4-methylthiazole => 4-Methyl-5-(2-phosphooxyethyl)thiazole. Reaction R04448. No gene is listed for this step.
Step 2: New starting compound: 4-Amino-5-hydroxymethyl-2-methylpyrimidine => 4-Amino-2-methyl-5-(phosphooxymethyl)pyrimidine. ATP + 4-Amino-5-hydroxymethyl-2-methylpyrimidine <=> ADP + 4-Amino-2-methyl-5-(phosphooxymethyl)pyrimidine (R03471, EC 2.7.1.49). Catalysed by hydroxymethylpyrimidine/phosphomethylpyrimidine kinase: GBK02_00545.
Step 3: 4-Amino-2-methyl-5-(phosphooxymethyl)pyrimidine => 4-Amino-5-hydroxymethyl-2-methylpyrimidine diphosphate. Reaction R04509 (GBK02_00545), as in step 7 of reaction sequence 1.
Step 4: 4-Amino-5-hydroxymethyl-2-methylpyrimidine diphosphate + 4-Methyl-5-(2-phosphooxyethyl)thiazole => Thiamin monophosphate. 4-Amino-5-hydroxymethyl-2-methylpyrimidine diphosphate + 4-Methyl-5-(2-phosphooxyethyl)thiazole <=> Diphosphate + Thiamin monophosphate (R03223, EC 2.5.1.3). Catalysed by thiamine-phosphate pyrophosphorylase: GBK02_00550.

[Further reactions]
* Thiamin monophosphate => Thiamine. Thiamin monophosphate + H2O <=> Thiamine + Orthophosphate (R02135, EC 3.1.3.100). Catalysed by ribosome biogenesis GTPase / thiamine phosphate phosphatase: rsgA (GBK02_07150).
* Thiamin diphosphate => Thiamin monophosphate. Thiamin diphosphate + H2O <=> Thiamin monophosphate + Orthophosphate (R00615, EC 3.6.1.-). Catalysed by ribosome biogenesis GTPase / thiamine phosphate phosphatase: rsgA.
* Thiamin diphosphate => Thiamin triphosphate. Thiamin diphosphate + ADP <=> Thiamin triphosphate + AMP (R11319, EC 2.7.4.3). Catalysed by adenylate kinase: GBK02_06230.
* D-Glyceraldehyde 3-phosphate + Pyruvate => 1-Deoxy-D-xylulose 5-phosphate. Pyruvate + D-Glyceraldehyde 3-phosphate <=> 1-Deoxy-D-xylulose 5-phosphate + CO2 (R05636, EC 2.2.1.7). Catalysed by 1-deoxy-D-xylulose-5-phosphate synthase: GBK02_06910.
* [Enzyme]-cysteine + L-Cysteine => [Enzyme]-S-sulfanylcysteine. [Enzyme]-cysteine + L-Cysteine <=> [Enzyme]-S-sulfanylcysteine + L-Alanine (R07460, EC 2.8.1.7). Catalysed by cysteine desulfurase: GBK02_09700, GBK02_09705.

The pathway described above: Thiamine metabolism - Dechloromonas sp. TW-R-39-2
KEGG pathway dech00730
Class: Metabolism > Metabolism of cofactors and vitamins
